Lactobacillus salivarius strain KLW009 (Tjmoutinho/Lactobacillus): Streptomycin biosynthesis
Organism: Ligilactobacillus salivarius
7 reactions and 9 genes.
The model file names no subsystems; reactions are grouped by the subsystem or pathway that their identifiers have in BiGG, VMH, KEGG or MetaCyc, so a group may be only a fragment of its pathway.

- Glucose-1-phosphate + TTP <-> PPi + dTDPglucose in the cytosol. dTTP:alpha-D-glucose-1-phosphate thymidylyltransferase (EC 2.7.7.24), encoded by 1624__SBML_DOTcSBML_DOT__peg_._332.
- dTDPglucose -> H2O + dTDP-4-oxo-6-deoxy-D-glucose in the cytosol. dTDPglucose 4,6-hydro-lyase (EC 4.2.1.46), encoded by 1624__SBML_DOTcSBML_DOT__peg_._334.
- dTDP-4-oxo-6-deoxy-D-glucose <-> dTDP-4-oxo-L-rhamnose in the cytosol. dTDP-4-dehydro-6-deoxy-D-glucose 3,5-epimerase (EC 5.1.3.13), encoded by 1624__SBML_DOTcSBML_DOT__peg_._333.
- NADP + dTDP-rhamnose <-> NADPH + H+ + dTDP-4-oxo-L-rhamnose in the cytosol. dTDP-6-deoxy-L-mannose:NADP+ 4-oxidoreductase (EC 1.1.1.133), encoded by 1624__SBML_DOTcSBML_DOT__peg_._335 or 1624__SBML_DOTcSBML_DOT__peg_._335.
- H2O + Inositol 3-phosphate -> Phosphate + L-Inositol in the cytosol. 1D-myo-Inositol 3-phosphate phosphohydrolase (EC 3.1.3.25), encoded by 1624__SBML_DOTcSBML_DOT__peg_._641.
- ATP + Streptomycin <-> ADP + Streptomycin 6-phosphate in the cytosol. ATP:streptomycin 6-phosphotransferase (EC 2.7.1.72), encoded by 1624__SBML_DOTcSBML_DOT__peg_._1093 or 1624__SBML_DOTcSBML_DOT__peg_._1700 or 1624__SBML_DOTcSBML_DOT__peg_._737.
- ATP + D-Glucose <-> ADP + H+ + D-glucose-6-phosphate in the cytosol. ATP:D-glucose 6-phosphotransferase (EC 2.7.1.1, 2.7.1.2), encoded by 1624__SBML_DOTcSBML_DOT__peg_._928.

Genes: 1624__SBML_DOTcSBML_DOT__peg_._333, 1624__SBML_DOTcSBML_DOT__peg_._334, 1624__SBML_DOTcSBML_DOT__peg_._332, 1624__SBML_DOTcSBML_DOT__peg_._641, 1624__SBML_DOTcSBML_DOT__peg_._1093, 1624__SBML_DOTcSBML_DOT__peg_._1700, 1624__SBML_DOTcSBML_DOT__peg_._737, 1624__SBML_DOTcSBML_DOT__peg_._928, 1624__SBML_DOTcSBML_DOT__peg_._335